superpathway of chorismate metabolism in an organism or community that the file does not name
Subsystem of Streptococcus_29 (cgj-tang/MAMBO_MCMC_run), a genome-scale metabolic model of an organism or community that the file does not name. It holds 3 reactions and 1 gene.
The model file names no subsystems; reactions are grouped by the subsystem or pathway that their identifiers have in BiGG, VMH, KEGG or MetaCyc, so a group may be only a fragment of its pathway.

reaction | equation | compartment | EC | gene rule | PMID
GTP 7,8-8,9-dihydrolase | H2O + GTP -> Formate + H+ + 7,8-Dihydroneopterin 3'-triphosphate | cytosol_0 | 3.5.4.16 | kb|g.1090.peg.1789 | -
1,4-dihydroxy-2-naphthoate octaprenyltransferase | H+ + 1-4-Dihydroxy-2-naphthoate + Farnesylfarnesylgeraniol -> CO2 + PPi + 2-Demethylmenaquinol 8 | cytosol_0 | 2.5.1.74 | unknown gene | -
S-adenosylmethione:2-demthylmenaquinole methyltransferase (menaquinone 8) | S-Adenosyl-L-methionine + 2-Demethylmenaquinol 8 -> S-Adenosyl-homocysteine + H+ + Menaquinol 8 | cytosol_0 | 2.1.1.163 | unknown gene | -